Citric Acid Cycle in an organism or community that the file does not name
Subsystem of SRR9205593.asm1 (Gibbons-Lab/2021_microbiome_course_data), a genome-scale metabolic model of an organism or community that the file does not name. It holds 16 reactions and 20 genes.
The model file names no subsystems; reactions are grouped by the subsystem or pathway that their identifiers have in BiGG, VMH, KEGG or MetaCyc, so a group may be only a fragment of its pathway.

1. Oxoglutarate dehydrogenase (dihydrolipoamide S-succinyltransferase) (AKGDb), EC 2.3.1.61
   CoA + S Succinyldihydrolipoamide => Dihydrolipoamide + Succinyl-CoA  (cytosol)
   Genes: k141_24_37

2. Succinyl-CoA synthetase (ADP-forming) (SUCOAS), EC 6.2.1.5
   ATP + CoA + Succinate <=> ADP + Phosphate + Succinyl-CoA  (cytosol)
   Genes: k141_67_193 or (k141_94_29 and k141_94_30)

3. FRD, EC 1.3.5.1
   FADH2 + Fumarate => FAD + Succinate  (cytosol)
   Genes: k141_67_188

4. Fumarate reductase (FRD2)
   Fumarate + Menaquinol 8 => Menaquinone 8 + Succinate  (cytosol)
   Genes: k141_67_188

5. Fumarate reductase (FRD3), EC 1.3.99.1
   2-Demethylmenaquinol 8 + Fumarate => 2-Demethylmenaquinone 8 + Succinate  (cytosol)
   Genes: k141_67_188

6. Fumarase (FUM), EC 4.2.1.2
   Fumarate + H2O <=> L-Malate  (cytosol)
   Genes: k141_31_131 or k141_7_18

7. Malate dehydrogenase (MDH), EC 1.1.1.299, 1.1.1.37
   L-Malate + NAD+ <=> H+ + NADH + Oxaloacetate  (cytosol)
   Genes: k141_36_73

8. Citrate synthase (CS), EC 2.3.3.1, 2.3.3.16, 2.3.3.3
   Acetyl-CoA + H2O + Oxaloacetate => Citrate + CoA + H+  (cytosol)
   Genes: k141_47_76

9. Aconitate hydratase (ACONT), EC 4.2.1.3
   Citrate <=> Isocitrate  (cytosol)
   Genes: k141_47_74 or (k141_106_3 and k141_106_4)

10. Aconitase (half-reaction B, Isocitrate hydro-lyase) (ACONTb), EC 4.2.1.3
   Cis-Aconitate + H2O <=> Isocitrate  (cytosol)
   Genes: k141_47_74

11. Isocitrate dehydrogenase (NADP) (ICDHyr), EC 1.1.1.42
   Isocitrate + NADP+ <=> 2-Oxoglutarate + CO2 + NADPH  (cytosol)
   Genes: k141_47_75

12. 2-Oxogluterate dehydrogenase (AKGDH), EC 1.2.1.52, 1.2.4.2, 1.8.1.4, 2.3.1.61
   2-Oxoglutarate + CoA + NAD+ => CO2 + NADH + Succinyl-CoA  (cytosol)
   Genes: k141_100_55 or k141_67_190 or (k141_24_37 and k141_67_190)

13. MNXR84838 (KGD2)
   2-Oxoglutarate + CoA + 2 Oxidized ferredoxin => CO2 + 2 Reduced ferredoxin + H+ + Succinyl-CoA  (cytosol)
   Genes: k141_113_179 and k141_113_180

14. 2 oxoglutarate decarboxylase (OXGDC), EC 4.1.1.71
   2-Oxoglutarate + H+ => CO2 + Succinic semialdehyde  (cytosol)
   Genes: k141_106_39 or k141_76_24

15. Aconitase (half-reaction A, Citrate hydro-lyase) (ACONTa), EC 4.2.1.3
   Citrate <=> Cis-Aconitate + H2O  (cytosol)
   Genes: k141_47_74

16. Succinate dehydrogenase (SUCD1), EC 1.3.5.1
   FADH2 + Fumarate => FAD + Succinate  (cytosol)
   Genes: k141_113_2 or k141_67_188

Genes: k141_47_74, k141_106_3, k141_106_4, k141_100_55, k141_67_190, k141_24_37, k141_47_76, k141_67_188, k141_31_131, k141_7_18, k141_47_75, k141_113_179, k141_113_180, k141_36_73, k141_106_39, k141_76_24, k141_113_2, k141_67_193, k141_94_29, k141_94_30